iFap484 (opencobra/cobratoolbox): aerobactin
Organism: an organism or community that the file does not name
7 reactions and 9 genes.

1. aerobactin transport via ton system (extracellular)
   H+ [extracellular space] → H+ [cytosol] + Aerobactin_C22H36N4O13 [extracellular space]
   Genes: FAEPRAA2165_01461 and FAEPRAA2165_02911 and FAEPRAA2165_03107 and FAEPRAA2165_01462 and FAEPRAA2165_01463 and FAEPRAA2165_02910 and FAEPRAA2165_03110 and FAEPRAA2165_01464 and FAEPRAA2165_03108

2. aerobactin transport via ABC system (periplasm)
   ATP_C10H16N5O13P3 [cytosol] + H2O_H2O [cytosol] + Aerobactin_C22H36N4O13 [extracellular space] → ADP_C10H15N5O10P2 [cytosol] + H+ [cytosol] + Phosphate_H3O4P [cytosol] + Aerobactin_C22H36N4O13 [cytosol]
   Genes: FAEPRAA2165_01461 and FAEPRAA2165_02911 and FAEPRAA2165_03107 and FAEPRAA2165_01462 and FAEPRAA2165_01463 and FAEPRAA2165_02910 and FAEPRAA2165_03110 and FAEPRAA2165_01464 and FAEPRAA2165_03108

3. aerobactin reductase
   Flavin adenine dinucleotide reduced_C27H35N9O15P2 + 2 Aerobactin_C22H36N4O13 → 2 H+ + Flavin adenine dinucleotide oxidized_C27H33N9O15P2 + 2 Fe2+_Fe + 2 aerobactin minus Fe3_C22H33N4O13  (cytosol)
   Genes: FAEPRAA2165_01461 and FAEPRAA2165_02911 and FAEPRAA2165_03107 and FAEPRAA2165_01462 and FAEPRAA2165_01463 and FAEPRAA2165_02910 and FAEPRAA2165_03110 and FAEPRAA2165_01464 and FAEPRAA2165_03108

4. aerobactin secretion (to periplasm)
   H+ [extracellular space] + aerobactin minus Fe3_C22H33N4O13 [cytosol] → H+ [cytosol] + aerobactin minus Fe3_C22H33N4O13 [extracellular space]
   Genes: FAEPRAA2165_01461 and FAEPRAA2165_02911 and FAEPRAA2165_03107 and FAEPRAA2165_01462 and FAEPRAA2165_01463 and FAEPRAA2165_02910 and FAEPRAA2165_03110 and FAEPRAA2165_01464 and FAEPRAA2165_03108

5. aerobactin secretion (to extracellular)
   H+ [extracellular space] + aerobactin minus Fe3_C22H33N4O13 [extracellular space] → H+ [cytosol]
   Genes: FAEPRAA2165_01461 and FAEPRAA2165_02911 and FAEPRAA2165_03107 and FAEPRAA2165_01462 and FAEPRAA2165_01463 and FAEPRAA2165_02910 and FAEPRAA2165_03110 and FAEPRAA2165_01464 and FAEPRAA2165_03108

6. aerobactin reductase
   2 Aerobactin_C22H36N4O13 + Reduced FMN_C17H21N4O9P → 2 H+ + FMN_C17H21N4O9P + 2 Fe2+_Fe + 2 aerobactin minus Fe3_C22H33N4O13  (cytosol)
   Genes: FAEPRAA2165_01461 and FAEPRAA2165_02911 and FAEPRAA2165_03107 and FAEPRAA2165_01462 and FAEPRAA2165_01463 and FAEPRAA2165_02910 and FAEPRAA2165_03110 and FAEPRAA2165_01464 and FAEPRAA2165_03108

7. aerobactin reductase
   2 Aerobactin_C22H36N4O13 + Reduced riboflavin_C17H22N4O6 → 2 H+ + Riboflavin_C17H20N4O6 + 2 Fe2+_Fe + 2 aerobactin minus Fe3_C22H33N4O13  (cytosol)
   Genes: FAEPRAA2165_01461 and FAEPRAA2165_02911 and FAEPRAA2165_03107 and FAEPRAA2165_01462 and FAEPRAA2165_01463 and FAEPRAA2165_02910 and FAEPRAA2165_03110 and FAEPRAA2165_01464 and FAEPRAA2165_03108

Genes: FAEPRAA2165_01461, FAEPRAA2165_02911, FAEPRAA2165_03107, FAEPRAA2165_01462, FAEPRAA2165_01463, FAEPRAA2165_02910, FAEPRAA2165_03110, FAEPRAA2165_01464, FAEPRAA2165_03108